Model Exported from COBRA Toolbox (emilpaulitz/PCM): Reactions with no subsystem (part 3 of 3)
Organism: an organism or community that the file does not name
651 reactions and 451 genes.

reaction | equation | compartment | EC | gene rule | PMID
usage_prot_G00629 | prot_pool -> prot_G00629 | chloroplast | - | ATCol_0_3G43140 | -
usage_prot_G00632 | prot_pool -> prot_G00632 | chloroplast | - | ATCol_0_3G52420 | -
usage_prot_G00640 | prot_pool -> prot_G00640 | chloroplast | - | ATCol_0_3G40090 | -
usage_prot_G00648 | prot_pool -> prot_G00648 | chloroplast | - | ATCol_0_3G42020 | -
usage_prot_G00655 | prot_pool -> prot_G00655 | chloroplast | - | ATCol_0_3G51010 | -
usage_prot_G00660 | prot_pool -> prot_G00660 | chloroplast | - | ATCol_0_3G10200 | -
usage_prot_G00663 | prot_pool -> prot_G00663 | chloroplast | - | ATCol_0_3G11600 | -
usage_prot_G00670 | prot_pool -> prot_G00670 | chloroplast | - | ATCol_0_3G48060 | -
usage_prot_G00671 | prot_pool -> prot_G00671 | chloroplast | - | ATCol_0_3G29520 | -
usage_prot_G00672 | prot_pool -> prot_G00672 | chloroplast | - | ATCol_0_3G48620 | -
usage_prot_G00674 | prot_pool -> prot_G00674 | chloroplast | - | ATCol_0_3G24690 | -
usage_prot_G00683 | prot_pool -> prot_G00683 | chloroplast | - | ATCol_0_3G10540 | -
usage_prot_G00684 | prot_pool -> prot_G00684 | chloroplast | - | ATCol_0_3G56520 | -
usage_prot_G00693 | prot_pool -> prot_G00693 | chloroplast | - | ATCol_0_3G43260 | -
usage_prot_G00697 | prot_pool -> prot_G00697 | chloroplast | - | ATCol_0_3G50690 | -
usage_prot_G00702 | prot_pool -> prot_G00702 | chloroplast | - | ATCol_0_3G55250 | -
usage_prot_G00704 | prot_pool -> prot_G00704 | chloroplast | - | ATCol_0_3G34820 | -
usage_prot_G00709 | prot_pool -> prot_G00709 | chloroplast | - | ATCol_0_3G11030 | -
usage_prot_G00711 | prot_pool -> prot_G00711 | chloroplast | - | ATCol_0_3G23060 | -
usage_prot_G00715 | prot_pool -> prot_G00715 | chloroplast | - | ATCol_0_3G33850 | -
usage_prot_G00717 | prot_pool -> prot_G00717 | chloroplast | - | ATCol_0_3G27170 | -
usage_prot_G00718 | prot_pool -> prot_G00718 | chloroplast | - | ATCol_0_3G22910 | -
usage_prot_G00721 | prot_pool -> prot_G00721 | chloroplast | - | ATCol_0_3G11760 | -
usage_prot_G00722 | prot_pool -> prot_G00722 | chloroplast | - | ATCol_0_3G18410 | -
usage_prot_G00724 | prot_pool -> prot_G00724 | chloroplast | - | ATCol_0_3G25450 | -
usage_prot_G00729 | prot_pool -> prot_G00729 | chloroplast | - | ATCol_0_3G28980 | -
usage_prot_G00730 | prot_pool -> prot_G00730 | chloroplast | - | ATCol_0_3G11580 | -
usage_prot_G00735 | prot_pool -> prot_G00735 | chloroplast | - | ATCol_0_3G13660 | -
usage_prot_G00737 | prot_pool -> prot_G00737 | chloroplast | - | ATCol_0_3G33770 | -
usage_prot_G00738 | prot_pool -> prot_G00738 | chloroplast | - | ATCol_0_3G26280 | -
usage_prot_G00739 | prot_pool -> prot_G00739 | chloroplast | - | ATCol_0_3G41950 | -
usage_prot_G00740 | prot_pool -> prot_G00740 | chloroplast | - | ATCol_0_3G45990 | -
usage_prot_G00748 | prot_pool -> prot_G00748 | chloroplast | - | ATCol_0_3G51330 | -
usage_prot_G00751 | prot_pool -> prot_G00751 | chloroplast | - | ATCol_0_3G37920 | -
usage_prot_G00752 | prot_pool -> prot_G00752 | chloroplast | - | ATCol_0_3G19540 | -
usage_prot_G00754 | prot_pool -> prot_G00754 | chloroplast | - | ATCol_0_3G31240 | -
usage_prot_G00758 | prot_pool -> prot_G00758 | chloroplast | - | ATCol_0_3G42550 | -
usage_prot_G00759 | prot_pool -> prot_G00759 | chloroplast | - | ATCol_0_3G15250 | -
usage_prot_G00762 | prot_pool -> prot_G00762 | chloroplast | - | ATCol_0_3G36980 | -
usage_prot_G00763 | prot_pool -> prot_G00763 | chloroplast | - | ATCol_0_3G47630 | -
usage_prot_G00764 | prot_pool -> prot_G00764 | chloroplast | - | ATCol_0_3G19440 | -
usage_prot_G00765 | prot_pool -> prot_G00765 | chloroplast | - | ATCol_0_3G24410 | -
usage_prot_G00767 | prot_pool -> prot_G00767 | chloroplast | - | ATCol_0_3G27950 | -
usage_prot_G00770 | prot_pool -> prot_G00770 | chloroplast | - | ATCol_0_3G48600 | -
usage_prot_G00774 | prot_pool -> prot_G00774 | chloroplast | - | ATCol_0_3G49710 | -
usage_prot_G00780 | prot_pool -> prot_G00780 | chloroplast | - | ATCol_0_3G22520 | -
usage_prot_G00782 | prot_pool -> prot_G00782 | chloroplast | - | ATCol_0_3G29460 | -
usage_prot_G00785 | prot_pool -> prot_G00785 | chloroplast | - | ATCol_0_3G47920 | -
usage_prot_G00787 | prot_pool -> prot_G00787 | chloroplast | - | ATCol_0_3G20280 | -
usage_prot_G00789 | prot_pool -> prot_G00789 | chloroplast | - | ATCol_0_3G21090 | -
usage_prot_G00793 | prot_pool -> prot_G00793 | chloroplast | - | ATCol_0_3G16530 | -
usage_prot_G00796 | prot_pool -> prot_G00796 | chloroplast | - | ATCol_0_3G13740 | -
usage_prot_G00797 | prot_pool -> prot_G00797 | chloroplast | - | ATCol_0_3G37200 | -
usage_prot_G00800 | prot_pool -> prot_G00800 | chloroplast | - | ATCol_0_3G23080 | -
usage_prot_G00804 | prot_pool -> prot_G00804 | chloroplast | - | ATCol_0_3G50480 | -
usage_prot_G00807 | prot_pool -> prot_G00807 | chloroplast | - | ATCol_0_3G51270 | -
usage_prot_G00809 | prot_pool -> prot_G00809 | chloroplast | - | ATCol_0_3G24800 | -
usage_prot_G00812 | prot_pool -> prot_G00812 | chloroplast | - | ATCol_0_3G32220 | -
usage_prot_G00816 | prot_pool -> prot_G00816 | chloroplast | - | ATCol_0_3G54120 | -
usage_prot_G00819 | prot_pool -> prot_G00819 | chloroplast | - | ATCol_0_3G11640 | -
usage_prot_G00820 | prot_pool -> prot_G00820 | chloroplast | - | ATCol_0_3G49910 | -
usage_prot_G00824 | prot_pool -> prot_G00824 | chloroplast | - | ATCol_0_3G47040 | -
usage_prot_G00826 | prot_pool -> prot_G00826 | chloroplast | - | ATCol_0_3G35660 | -
usage_prot_G00831 | prot_pool -> prot_G00831 | chloroplast | - | ATCol_0_3G49320 | -
usage_prot_G00836 | prot_pool -> prot_G00836 | chloroplast | - | ATCol_0_3G23460 | -
usage_prot_G00838 | prot_pool -> prot_G00838 | chloroplast | - | ATCol_0_3G10480 | -
usage_prot_G00841 | prot_pool -> prot_G00841 | chloroplast | - | ATCol_0_3G22970 | -
usage_prot_G00847 | prot_pool -> prot_G00847 | chloroplast | - | ATCol_0_3G42980 | -
usage_prot_G00851 | prot_pool -> prot_G00851 | chloroplast | - | ATCol_0_3G43990 | -
usage_prot_G00854 | prot_pool -> prot_G00854 | chloroplast | - | ATCol_0_3G49960 | -
usage_prot_G00856 | prot_pool -> prot_G00856 | chloroplast | - | ATCol_0_3G17560 | -
usage_prot_G00866 | prot_pool -> prot_G00866 | chloroplast | - | ATCol_0_3G33750 | -
usage_prot_G00869 | prot_pool -> prot_G00869 | chloroplast | - | ATCol_0_3G12540 | -
usage_prot_G00871 | prot_pool -> prot_G00871 | chloroplast | - | ATCol_0_3G34630 | -
usage_prot_G00872 | prot_pool -> prot_G00872 | chloroplast | - | ATCol_0_3G32200 | -
usage_prot_G00876 | prot_pool -> prot_G00876 | chloroplast | - | ATCol_0_3G52200 | -
usage_prot_G00877 | prot_pool -> prot_G00877 | chloroplast | - | ATCol_0_3G47190 | -
usage_prot_G00878 | prot_pool -> prot_G00878 | chloroplast | - | ATCol_0_3G11590 | -
usage_prot_G00879 | prot_pool -> prot_G00879 | chloroplast | - | ATCol_0_3G10130 | -
usage_prot_G00882 | prot_pool -> prot_G00882 | chloroplast | - | ATCol_0_3G10520 | -
usage_prot_G00886 | prot_pool -> prot_G00886 | chloroplast | - | ATCol_0_3G28770 | -
usage_prot_G00891 | prot_pool -> prot_G00891 | chloroplast | - | ATCol_0_3G45050 | -
usage_prot_G00892 | prot_pool -> prot_G00892 | chloroplast | - | ATCol_0_3G30800 | -
usage_prot_G00894 | prot_pool -> prot_G00894 | chloroplast | - | ATCol_0_3G33760 | -
usage_prot_G00917 | prot_pool -> prot_G00917 | chloroplast | - | ATCol_0_3G53330 | -
usage_prot_G00918 | prot_pool -> prot_G00918 | chloroplast | - | ATCol_0_3G31320 | -
usage_prot_G00919 | prot_pool -> prot_G00919 | chloroplast | - | ATCol_0_3G52510 | -
usage_prot_G00926 | prot_pool -> prot_G00926 | chloroplast | - | ATCol_0_4G30720 | -
usage_prot_G00927 | prot_pool -> prot_G00927 | chloroplast | - | ATCol_0_4G48820 | -
usage_prot_G00928 | prot_pool -> prot_G00928 | chloroplast | - | ATCol_0_4G41100 | -
usage_prot_G00930 | prot_pool -> prot_G00930 | chloroplast | - | ATCol_0_4G33460 | -
usage_prot_G00936 | prot_pool -> prot_G00936 | chloroplast | - | ATCol_0_4G18080 | -
usage_prot_G00939 | prot_pool -> prot_G00939 | chloroplast | - | ATCol_0_4G15400 | -
usage_prot_G00941 | prot_pool -> prot_G00941 | chloroplast | - | ATCol_0_4G25590 | -
usage_prot_G00946 | prot_pool -> prot_G00946 | chloroplast | - | ATCol_0_4G43050 | -
usage_prot_G00947 | prot_pool -> prot_G00947 | chloroplast | - | ATCol_0_4G35980 | -
usage_prot_G00952 | prot_pool -> prot_G00952 | chloroplast | - | ATCol_0_4G23520 | -
usage_prot_G00954 | prot_pool -> prot_G00954 | chloroplast | - | ATCol_0_4G23130 | -
usage_prot_G00955 | prot_pool -> prot_G00955 | chloroplast | - | ATCol_0_4G38380 | -
usage_prot_G00959 | prot_pool -> prot_G00959 | chloroplast | - | ATCol_0_4G30020 | -
usage_prot_G00960 | prot_pool -> prot_G00960 | chloroplast | - | ATCol_0_4G30070 | -
usage_prot_G00978 | prot_pool -> prot_G00978 | chloroplast | - | ATCol_0_4G37060 | -
usage_prot_G00986 | prot_pool -> prot_G00986 | chloroplast | - | ATCol_0_4G48570 | -
usage_prot_G00988 | prot_pool -> prot_G00988 | chloroplast | - | ATCol_0_4G42120 | -
usage_prot_G00995 | prot_pool -> prot_G00995 | chloroplast | - | ATCol_0_4G42080 | -
usage_prot_G00998 | prot_pool -> prot_G00998 | chloroplast | - | ATCol_0_4G20570 | -
usage_prot_G01007 | prot_pool -> prot_G01007 | chloroplast | - | ATCol_0_4G44080 | -
usage_prot_G01011 | prot_pool -> prot_G01011 | chloroplast | - | ATCol_0_4G45410 | -
usage_prot_G01018 | prot_pool -> prot_G01018 | chloroplast | - | ATCol_0_4G49310 | -
usage_prot_G01022 | prot_pool -> prot_G01022 | chloroplast | - | ATCol_0_4G16500 | -
usage_prot_G01025 | prot_pool -> prot_G01025 | chloroplast | - | ATCol_0_4G42930 | -
usage_prot_G01026 | prot_pool -> prot_G01026 | chloroplast | - | ATCol_0_4G49800 | -
usage_prot_G01034 | prot_pool -> prot_G01034 | chloroplast | - | ATCol_0_4G38770 | -
usage_prot_G01038 | prot_pool -> prot_G01038 | chloroplast | - | ATCol_0_4G26410 | -
usage_prot_G01043 | prot_pool -> prot_G01043 | chloroplast | - | ATCol_0_4G32690 | -
usage_prot_G01049 | prot_pool -> prot_G01049 | chloroplast | - | ATCol_0_4G17650 | -
usage_prot_G01050 | prot_pool -> prot_G01050 | chloroplast | - | ATCol_0_4G43830 | -
usage_prot_G01054 | prot_pool -> prot_G01054 | chloroplast | - | ATCol_0_4G45800 | -
usage_prot_G01058 | prot_pool -> prot_G01058 | chloroplast | - | ATCol_0_4G28810 | -
usage_prot_G01059 | prot_pool -> prot_G01059 | chloroplast | - | ATCol_0_4G41060 | -
usage_prot_G01060 | prot_pool -> prot_G01060 | chloroplast | - | ATCol_0_4G33740 | -
usage_prot_G01064 | prot_pool -> prot_G01064 | chloroplast | - | ATCol_0_4G36430 | -
usage_prot_G01070 | prot_pool -> prot_G01070 | chloroplast | - | ATCol_0_4G47340 | -
usage_prot_G01074 | prot_pool -> prot_G01074 | chloroplast | - | ATCol_0_4G40080 | -
usage_prot_G01076 | prot_pool -> prot_G01076 | chloroplast | - | ATCol_0_4G32380 | -
usage_prot_G01077 | prot_pool -> prot_G01077 | chloroplast | - | ATCol_0_4G46620 | -
usage_prot_G01080 | prot_pool -> prot_G01080 | chloroplast | - | ATCol_0_4G15280 | -
usage_prot_G01083 | prot_pool -> prot_G01083 | chloroplast | - | ATCol_0_4G17660 | -
usage_prot_G01085 | prot_pool -> prot_G01085 | chloroplast | - | ATCol_0_4G38250 | -
usage_prot_G01089 | prot_pool -> prot_G01089 | chloroplast | - | ATCol_0_4G49940 | -
usage_prot_G01094 | prot_pool -> prot_G01094 | chloroplast | - | ATCol_0_4G38420 | -
usage_prot_G01099 | prot_pool -> prot_G01099 | chloroplast | - | ATCol_0_4G24230 | -
usage_prot_G01100 | prot_pool -> prot_G01100 | chloroplast | - | ATCol_0_4G19470 | -
usage_prot_G01101 | prot_pool -> prot_G01101 | chloroplast | - | ATCol_0_4G43860 | -
usage_prot_G01102 | prot_pool -> prot_G01102 | chloroplast | - | ATCol_0_4G24800 | -
usage_prot_G01103 | prot_pool -> prot_G01103 | chloroplast | - | ATCol_0_4G18160 | -
usage_prot_G01108 | prot_pool -> prot_G01108 | chloroplast | - | ATCol_0_4G44520 | -
usage_prot_G01109 | prot_pool -> prot_G01109 | chloroplast | - | ATCol_0_4G34540 | -
usage_prot_G01112 | prot_pool -> prot_G01112 | chloroplast | - | ATCol_0_4G36200 | -
usage_prot_G01123 | prot_pool -> prot_G01123 | chloroplast | - | ATCol_0_4G31180 | -
usage_prot_G01124 | prot_pool -> prot_G01124 | chloroplast | - | ATCol_0_4G29910 | -
usage_prot_G01140 | prot_pool -> prot_G01140 | chloroplast | - | ATCol_0_4G27090 | -
usage_prot_G01142 | prot_pool -> prot_G01142 | chloroplast | - | ATCol_0_4G45240 | -
usage_prot_G01143 | prot_pool -> prot_G01143 | chloroplast | - | ATCol_0_4G26110 | -
usage_prot_G01145 | prot_pool -> prot_G01145 | chloroplast | - | ATCol_0_4G18900 | -
usage_prot_G01146 | prot_pool -> prot_G01146 | chloroplast | - | ATCol_0_4G49700 | -
usage_prot_G01147 | prot_pool -> prot_G01147 | chloroplast | - | ATCol_0_4G50790 | -
usage_prot_G01153 | prot_pool -> prot_G01153 | chloroplast | - | ATCol_0_4G44710 | -
usage_prot_G01164 | prot_pool -> prot_G01164 | chloroplast | - | ATCol_0_5G29040 | -
usage_prot_G01171 | prot_pool -> prot_G01171 | chloroplast | - | ATCol_0_5G41830 | -
usage_prot_G01177 | prot_pool -> prot_G01177 | chloroplast | - | ATCol_0_5G14150 | -
usage_prot_G01178 | prot_pool -> prot_G01178 | chloroplast | - | ATCol_0_5G20750 | -
usage_prot_G01180 | prot_pool -> prot_G01180 | chloroplast | - | ATCol_0_5G24300 | -
usage_prot_G01184 | prot_pool -> prot_G01184 | chloroplast | - | ATCol_0_5G20620 | -
usage_prot_G01189 | prot_pool -> prot_G01189 | chloroplast | - | ATCol_0_5G61230 | -
usage_prot_G01190 | prot_pool -> prot_G01190 | chloroplast | - | ATCol_0_5G35030 | -
usage_prot_G01192 | prot_pool -> prot_G01192 | chloroplast | - | ATCol_0_5G22690 | -
usage_prot_G01195 | prot_pool -> prot_G01195 | chloroplast | - | ATCol_0_5G13530 | -
usage_prot_G01198 | prot_pool -> prot_G01198 | chloroplast | - | ATCol_0_5G28680 | -
usage_prot_G01204 | prot_pool -> prot_G01204 | chloroplast | - | ATCol_0_5G12340 | -
usage_prot_G01209 | prot_pool -> prot_G01209 | chloroplast | - | ATCol_0_5G34880 | -
usage_prot_G01214 | prot_pool -> prot_G01214 | chloroplast | - | ATCol_0_5G22610 | -
usage_prot_G01216 | prot_pool -> prot_G01216 | chloroplast | - | ATCol_0_5G55140 | -
usage_prot_G01220 | prot_pool -> prot_G01220 | chloroplast | - | ATCol_0_5G58700 | -
usage_prot_G01222 | prot_pool -> prot_G01222 | chloroplast | - | ATCol_0_5G36970 | -
usage_prot_G01223 | prot_pool -> prot_G01223 | chloroplast | - | ATCol_0_5G47810 | -
usage_prot_G01224 | prot_pool -> prot_G01224 | chloroplast | - | ATCol_0_5G25630 | -
usage_prot_G01230 | prot_pool -> prot_G01230 | chloroplast | - | ATCol_0_5G10200 | -
usage_prot_G01231 | prot_pool -> prot_G01231 | chloroplast | - | ATCol_0_5G46910 | -
usage_prot_G01236 | prot_pool -> prot_G01236 | chloroplast | - | ATCol_0_5G14160 | -
usage_prot_G01238 | prot_pool -> prot_G01238 | chloroplast | - | ATCol_0_5G58530 | -
usage_prot_G01244 | prot_pool -> prot_G01244 | chloroplast | - | ATCol_0_5G46200 | -
usage_prot_G01249 | prot_pool -> prot_G01249 | chloroplast | - | ATCol_0_5G60990 | -
usage_prot_G01258 | prot_pool -> prot_G01258 | chloroplast | - | ATCol_0_5G34570 | -
usage_prot_G01259 | prot_pool -> prot_G01259 | chloroplast | - | ATCol_0_5G23570 | -
usage_prot_G01261 | prot_pool -> prot_G01261 | chloroplast | - | ATCol_0_5G50220 | -
usage_prot_G01269 | prot_pool -> prot_G01269 | chloroplast | - | ATCol_0_5G63940 | -
usage_prot_G01270 | prot_pool -> prot_G01270 | chloroplast | - | ATCol_0_5G27810 | -
usage_prot_G01271 | prot_pool -> prot_G01271 | chloroplast | - | ATCol_0_5G22020 | -
usage_prot_G01274 | prot_pool -> prot_G01274 | chloroplast | - | ATCol_0_5G21860 | -
usage_prot_G01283 | prot_pool -> prot_G01283 | chloroplast | - | ATCol_0_5G51190 | -
usage_prot_G01285 | prot_pool -> prot_G01285 | chloroplast | - | ATCol_0_5G30430 | -
usage_prot_G01295 | prot_pool -> prot_G01295 | chloroplast | - | ATCol_0_5G51760 | -
usage_prot_G01298 | prot_pool -> prot_G01298 | chloroplast | - | ATCol_0_5G10560 | -
usage_prot_G01303 | prot_pool -> prot_G01303 | chloroplast | - | ATCol_0_5G60300 | -
usage_prot_G01307 | prot_pool -> prot_G01307 | chloroplast | - | ATCol_0_5G63490 | -
usage_prot_G01308 | prot_pool -> prot_G01308 | chloroplast | - | ATCol_0_5G19770 | -
usage_prot_G01309 | prot_pool -> prot_G01309 | chloroplast | - | ATCol_0_5G40750 | -
usage_prot_G01310 | prot_pool -> prot_G01310 | chloroplast | - | ATCol_0_5G50560 | -
usage_prot_G01315 | prot_pool -> prot_G01315 | chloroplast | - | ATCol_0_5G43740 | -
usage_prot_G01323 | prot_pool -> prot_G01323 | chloroplast | - | ATCol_0_5G29050 | -
usage_prot_G01324 | prot_pool -> prot_G01324 | chloroplast | - | ATCol_0_5G51060 | -
usage_prot_G01329 | prot_pool -> prot_G01329 | chloroplast | - | ATCol_0_5G30300 | -
usage_prot_G01330 | prot_pool -> prot_G01330 | chloroplast | - | ATCol_0_5G63370 | -
usage_prot_G01333 | prot_pool -> prot_G01333 | chloroplast | - | ATCol_0_5G44000 | -
usage_prot_G01336 | prot_pool -> prot_G01336 | chloroplast | - | ATCol_0_5G16620 | -
usage_prot_G01337 | prot_pool -> prot_G01337 | chloroplast | - | ATCol_0_5G55520 | -
usage_prot_G01339 | prot_pool -> prot_G01339 | chloroplast | - | ATCol_0_5G26180 | -
usage_prot_G01344 | prot_pool -> prot_G01344 | chloroplast | - | ATCol_0_5G63150 | -
usage_prot_G01345 | prot_pool -> prot_G01345 | chloroplast | - | ATCol_0_5G48650 | -
usage_prot_G01348 | prot_pool -> prot_G01348 | chloroplast | - | ATCol_0_5G63090 | -
usage_prot_G01354 | prot_pool -> prot_G01354 | chloroplast | - | ATCol_0_5G35590 | -
usage_prot_G01358 | prot_pool -> prot_G01358 | chloroplast | - | ATCol_0_5G49490 | -
usage_prot_G01360 | prot_pool -> prot_G01360 | chloroplast | - | ATCol_0_5G18040 | -
usage_prot_G01364 | prot_pool -> prot_G01364 | chloroplast | - | ATCol_0_5G54300 | -
usage_prot_G01366 | prot_pool -> prot_G01366 | chloroplast | - | ATCol_0_5G55590 | -
usage_prot_G01367 | prot_pool -> prot_G01367 | chloroplast | - | ATCol_0_5G28840 | -
usage_prot_G01371 | prot_pool -> prot_G01371 | chloroplast | - | ATCol_0_5G36960 | -
usage_prot_G01373 | prot_pool -> prot_G01373 | chloroplast | - | ATCol_0_5G21920 | -
usage_prot_G01374 | prot_pool -> prot_G01374 | chloroplast | - | ATCol_0_5G28690 | -
usage_prot_G01382 | prot_pool -> prot_G01382 | chloroplast | - | ATCol_0_5G48830 | -
usage_prot_G01385 | prot_pool -> prot_G01385 | chloroplast | - | ATCol_0_5G61810 | -
usage_prot_G01394 | prot_pool -> prot_G01394 | chloroplast | - | ATCol_0_5G18740 | -
usage_prot_G01401 | prot_pool -> prot_G01401 | chloroplast | - | ATCol_0_5G48020 | -
usage_prot_G01405 | prot_pool -> prot_G01405 | chloroplast | - | ATCol_0_5G34530 | -
usage_prot_G01406 | prot_pool -> prot_G01406 | chloroplast | - | ATCol_0_5G23530 | -
usage_prot_G01410 | prot_pool -> prot_G01410 | chloroplast | - | ATCol_0_5G45790 | -
usage_prot_G01413 | prot_pool -> prot_G01413 | chloroplast | - | ATCol_0_5G50140 | -
usage_prot_G01415 | prot_pool -> prot_G01415 | chloroplast | - | ATCol_0_5G44330 | -
usage_prot_G01416 | prot_pool -> prot_G01416 | chloroplast | - | ATCol_0_5G23380 | -
usage_prot_G01420 | prot_pool -> prot_G01420 | chloroplast | - | ATCol_0_5G42580 | -
usage_prot_G01430 | prot_pool -> prot_G01430 | chloroplast | - | ATCol_0_5G20450 | -
usage_prot_G01432 | prot_pool -> prot_G01432 | chloroplast | - | ATCol_0_5G21110 | -
usage_prot_G01434 | prot_pool -> prot_G01434 | chloroplast | - | ATCol_0_5G32860 | -
usage_prot_G01436 | prot_pool -> prot_G01436 | chloroplast | - | ATCol_0_5G59820 | -
usage_prot_G01439 | prot_pool -> prot_G01439 | chloroplast | - | ATCol_0_5G52320 | -
usage_prot_G01453 | prot_pool -> prot_G01453 | chloroplast | - | ATCol_0_5G17080 | -
usage_prot_G01460 | prot_pool -> prot_G01460 | chloroplast | - | ATCol_0_5G41800 | -
usage_prot_G01465 | prot_pool -> prot_G01465 | chloroplast | - | ATCol_0_5G23370 | -
usage_prot_G01470 | prot_pool -> prot_G01470 | chloroplast | - | ATCol_0_5G20460 | -
usage_prot_G01480 | prot_pool -> prot_G01480 | chloroplast | - | ATCol_0_5G31830 | -
usage_prot_G01481 | prot_pool -> prot_G01481 | chloroplast | - | ATCol_0_5G60520 | -
usage_prot_G01482 | prot_pool -> prot_G01482 | chloroplast | - | ATCol_0_5G12860 | -
usage_prot_G01488 | prot_pool -> prot_G01488 | chloroplast | - | ATCol_0_5G20950 | -
usage_prot_G01489 | prot_pool -> prot_G01489 | chloroplast | - | ATCol_0_5G13240 | -
usage_prot_G01492 | prot_pool -> prot_G01492 | chloroplast | - | ATCol_0_5G34650 | -
usage_prot_G01495 | prot_pool -> prot_G01495 | chloroplast | - | ATCol_0_5G17560 | -
usage_prot_G01498 | prot_pool -> prot_G01498 | chloroplast | - | ATCol_0_5G23830 | -
usage_prot_G01505 | prot_pool -> prot_G01505 | chloroplast | - | ATCol_0_5G25010 | -
usage_prot_G01507 | prot_pool -> prot_G01507 | chloroplast | - | ATCol_0_5G19620 | -
usage_prot_O03042 | prot_pool -> prot_O03042 | chloroplast | - | AtCg00490 | -
usage_prot_O23553 | prot_pool -> prot_O23553 | chloroplast | - | At4g17090 | -
usage_prot_P25853 | prot_pool -> prot_P25853 | chloroplast | - | At4g15210 | -
usage_prot_P32068 | prot_pool -> prot_P32068 | chloroplast | - | At5g05730 | -
usage_prot_P32069 | prot_pool -> prot_P32069 | chloroplast | - | At2g29690 | -
usage_prot_P55230 | prot_pool -> prot_P55230 | chloroplast | - | At1g27680 | -
usage_prot_P56761 | prot_pool -> prot_P56761 | chloroplast | - | AtCg00270 | -
usage_prot_P56765 | prot_pool -> prot_P56765 | chloroplast | - | AtCg00500 | -
usage_prot_P56766 | prot_pool -> prot_P56766 | chloroplast | - | AtCg00350 | -
usage_prot_P56767 | prot_pool -> prot_P56767 | chloroplast | - | AtCg00340 | -
usage_prot_P56768 | prot_pool -> prot_P56768 | chloroplast | - | AtCg00510 | -
usage_prot_P56769 | prot_pool -> prot_P56769 | chloroplast | - | AtCg00630 | -
usage_prot_P56777 | prot_pool -> prot_P56777 | chloroplast | - | AtCg00680 | -
usage_prot_P56778 | prot_pool -> prot_P56778 | chloroplast | - | AtCg00280 | -
usage_prot_P56779 | prot_pool -> prot_P56779 | chloroplast | - | AtCg00580 | -
usage_prot_P56780 | prot_pool -> prot_P56780 | chloroplast | - | AtCg00710 | -
usage_prot_P56781 | prot_pool -> prot_P56781 | chloroplast | - | AtCg00550 | -
usage_prot_P56782 | prot_pool -> prot_P56782 | chloroplast | - | AtCg00070 | -
usage_prot_P56790 | prot_pool -> prot_P56790 | chloroplast | - | AtCg00300 | -
usage_prot_P60129 | prot_pool -> prot_P60129 | chloroplast | - | AtCg00560 | -
usage_prot_P61839 | prot_pool -> prot_P61839 | chloroplast | - | AtCg00690 | -
usage_prot_P62090 | prot_pool -> prot_P62090 | chloroplast | - | AtCg01060 | -
usage_prot_P62095 | prot_pool -> prot_P62095 | chloroplast | - | AtCg00570 | -
usage_prot_P62100 | prot_pool -> prot_P62100 | chloroplast | - | AtCg00080 | -
usage_prot_P62109 | prot_pool -> prot_P62109 | chloroplast | - | AtCg00220 | -
usage_prot_P62113 | prot_pool -> prot_P62113 | chloroplast | - | AtCg00700 | -
usage_prot_P83755 | prot_pool -> prot_P83755 | chloroplast | - | AtCg00020 | -
usage_prot_P93836 | prot_pool -> prot_P93836 | chloroplast | - | At1g06570 | -
usage_prot_Q7XA78 | prot_pool -> prot_Q7XA78 | chloroplast | - | At1g03055 | -
usage_prot_Q7XJM2 | prot_pool -> prot_Q7XJM2 | chloroplast | - | At2g44990 | -
usage_prot_Q8L762 | prot_pool -> prot_Q8L762 | chloroplast | - | At2g32290 | -
usage_prot_Q8VY26 | prot_pool -> prot_Q8VY26 | chloroplast | - | At4g32810 | -
usage_prot_Q8VY77 | prot_pool -> prot_Q8VY77 | chloroplast | - | At1g27695 | -
usage_prot_Q8VYW2 | prot_pool -> prot_Q8VYW2 | chloroplast | - | At5g18670 | -
usage_prot_Q9M903 | prot_pool -> prot_Q9M903 | chloroplast | - | At3g06960 | -
usage_prot_Q9SD76 | prot_pool -> prot_Q9SD76 | chloroplast | - | At3g46970 | -
ATP:Sedoheptulose 7-phosphate 1-phosphotransferase | Adenosine 5-triphosphate + Sedoheptulose 7-phosphate -> Adenosine 5-diphosphate + H+, proton + Sedoheptulose 1,7-bisphosphate | chloroplast | 2.7.1.11 | ATCol_0_2G28080 | -
ATP:Sedoheptulose 7-phosphate 1-phosphotransferase | Adenosine 5-triphosphate + Sedoheptulose 7-phosphate -> Adenosine 5-diphosphate + H+, proton + Sedoheptulose 1,7-bisphosphate | chloroplast | 2.7.1.11 | ATCol_0_5G58700 | -
Peptidylproline cis-trans-isomerase | Peptidylproline (omega=180) -> Peptidylproline (omega=0) | chloroplast | - | ATCol_0_3G10520 | -
Peptidylproline cis-trans-isomerase (reversible) | Peptidylproline (omega=0) -> Peptidylproline (omega=180) | chloroplast | - | ATCol_0_3G10520 | -
Peptidylproline cis-trans-isomerase | Peptidylproline (omega=180) -> Peptidylproline (omega=0) | chloroplast | - | ATCol_0_3G55250 | -
Peptidylproline cis-trans-isomerase (reversible) | Peptidylproline (omega=0) -> Peptidylproline (omega=180) | chloroplast | - | ATCol_0_3G55250 | -
Peptidylproline cis-trans-isomerase | Peptidylproline (omega=180) -> Peptidylproline (omega=0) | chloroplast | - | ATCol_0_5G20460 | -
Peptidylproline cis-trans-isomerase (reversible) | Peptidylproline (omega=0) -> Peptidylproline (omega=180) | chloroplast | - | ATCol_0_5G20460 | -
Peptidylproline cis-trans-isomerase | Peptidylproline (omega=180) -> Peptidylproline (omega=0) | chloroplast | - | ATCol_0_5G34530 | -
Peptidylproline cis-trans-isomerase (reversible) | Peptidylproline (omega=0) -> Peptidylproline (omega=180) | chloroplast | - | ATCol_0_5G34530 | -
Peptidylproline cis-trans-isomerase | Peptidylproline (omega=180) -> Peptidylproline (omega=0) | chloroplast | - | ATCol_0_5G43740 | -
Peptidylproline cis-trans-isomerase (reversible) | Peptidylproline (omega=0) -> Peptidylproline (omega=180) | chloroplast | - | ATCol_0_5G43740 | -
sedoheptulose-7-phosphate:D-glyceraldehyde-3-phosphate glycolaldehydetransferase; | D-Ribose 5-phosphate + Aminofructose 6-phosphate -> Sedoheptulose 7-phosphate + Iminoerythrose 4-phosphate | chloroplast | - | ATCol_0_2G49600 | -
sedoheptulose-7-phosphate:D-glyceraldehyde-3-phosphate glycolaldehydetransferase; (reversible) | Sedoheptulose 7-phosphate + Iminoerythrose 4-phosphate -> D-Ribose 5-phosphate + Aminofructose 6-phosphate | chloroplast | - | ATCol_0_2G49600 | -
sedoheptulose-7-phosphate:D-glyceraldehyde-3-phosphate glycolaldehydetransferase; | D-Ribose 5-phosphate + Aminofructose 6-phosphate -> Sedoheptulose 7-phosphate + Iminoerythrose 4-phosphate | chloroplast | - | ATCol_0_3G54120 | -
sedoheptulose-7-phosphate:D-glyceraldehyde-3-phosphate glycolaldehydetransferase; (reversible) | Sedoheptulose 7-phosphate + Iminoerythrose 4-phosphate -> D-Ribose 5-phosphate + Aminofructose 6-phosphate | chloroplast | - | ATCol_0_3G54120 | -